Nitrogen metabolism in Oscillibacter sp. 57 20 (metagenomic species pangenome msp_0903)
Subsystem of Gut microbiome atlas model msp_0903, a genome-scale metabolic model of Oscillibacter sp. 57 20 (metagenomic species pangenome msp_0903). It holds 4 reactions.
The model file names no subsystems; reactions are grouped by the subsystem or pathway that their identifiers have in BiGG, VMH, KEGG or MetaCyc, so a group may be only a fragment of its pathway.

1. Carbonic acid hydro-lyase, EC 4.2.1.1
   H+ + H2CO3 ⇌ H2O + CO2  (cytosol)

2. Ammonia:(acceptor) oxidoreductase, EC 1.7.1.10, 1.7.99.1
   NADH + 2 H+ + Hydroxylamine → H2O + NAD + NH3  (cytosol)

3. Nitrile aminohydrolase, EC 3.5.5.1, 3.5.5.2, 3.5.5.5, 3.5.5.7
   2 H2O + R-CN ⇌ NH3 + Carboxylic acid  (cytosol)

4. ATP:carbamate phosphotransferase, EC 2.7.2.2
   ADP + Carbamoylphosphate → ATP + H+ + Carbamate  (cytosol)